One subsystem of AGORA2 Staphylococcus aureus M1037, a genome-scale metabolic model of Staphylococcus aureus M1037, version 2.01: 5 reactions and 3 genes.

- H2O + Sucrose 6-phosphate → D-Fructose + D-Glucose 6-phosphate in the cytosol. beta-fructofuranosidase (EC 3.2.1.26), no gene assigned.
- H2O + Maltose → 2 D-glucose in the cytosol. Alpha-Glucosidase (EC 3.2.1.20), encoded by U5A_RS10960.
- H2O + Maltose 6-phosphate → D-Glucose 6-phosphate + D-glucose in the cytosol. maltose-6-phosphate hydrolase (EC 3.2.1.122), no gene assigned.
- Acetyl-CoA + Maltose ⇌ Acetyl-maltose + CoA in the cytosol. maltose O-acetyltransferase (EC 2.3.1.79), encoded by U5A_RS16475.
- H2O + alpha,alpha-Trehalose 6-phosphate → D-Glucose 6-phosphate + D-glucose in the cytosol. trehalose-6-phosphate hydrolase (EC 3.2.1.93), encoded by U5A_RS06005.

Subsystem: Starch and sucrose metabolism